SRR9206446.asm1 (Gibbons-Lab/2021_microbiome_course_data): Carbohydrate Metabolism
Organism: an organism or community that the file does not name
8 reactions and 5 genes.
The model file names no subsystems; reactions are grouped by the subsystem or pathway that their identifiers have in BiGG, VMH, KEGG or MetaCyc, so a group may be only a fragment of its pathway.

1. Acetate CoA ligase AMP-forming
   Acetate + ATP → Acetyl adenylate + Diphosphate  (cytosol)
   Genes: k141_6_9

2. Acetyl adenylate CoA ligase AMP-forming
   Acetyl adenylate + Coenzyme A ⇌ Acetyl-CoA + AMP  (cytosol)
   Genes: k141_6_9

3. Alpha-D-Glucose 1-epimerase
   D-Glucose ⇌ Beta-D-Glucose  (cytosol)

4. ATP D-glucose 6-phosphotransferase
   ATP + Beta-D-Glucose → ADP + Beta D glucose 6 phosphate + H+  (cytosol)
   Genes: k141_52_7

5. Gluconokinase
   ATP + D-Gluconate → 6-Phospho-D-gluconate + ADP + H+  (cytosol)
   Genes: k141_123_141

6. Aldose 1-epimerase, EC 5.1.3.3
   Alpha D-glucose ⇌ D-Glucose  (cytosol)
   Genes: k141_38_171

7. Hexokinase (D-glucose:ATP)
   ATP + D-Glucose → ADP + D-Glucose 6-phosphate + H+  (cytosol)
   Genes: k141_52_7

8. Ribokinase reversible
   ATP + D-Ribose → ADP + Alpha-D-Ribose 5-phosphate + H+  (cytosol)
   Genes: k141_122_44

Genes: k141_6_9, k141_52_7, k141_123_141, k141_38_171, k141_122_44